One subsystem of AGORA2 Helicobacter pylori GAM119Bi, a genome-scale metabolic model of Helicobacter pylori GAM119Bi, version 2.01: 13 reactions and 9 genes.
Reactions are grouped by the subsystem they have in other AGORA2 strains.

1. 3-Mercaptopyruvate:Cyanide Sulfurtransferase, EC 2.8.1.2
   3-mercaptopyruvate + Sulfite => Pyruvate + thiosulfate(2-)  (cytoplasm)
   Genes: WP_025453505.1

2. 3-Mercaptopyruvate Sulfurtransferase, EC 2.8.1.2
   hydrogen cyanide + 3-mercaptopyruvate => H+ + Pyruvate + thiocyanate  (cytoplasm)
   Genes: WP_025453505.1

3. L-methionine-S-oxide reductase, reversible, EC 1.8.4.13, 1.8.4.14
   L-Methionine Sulfoxide + Reduced thioredoxin <=> H2O + L-methionine + Oxidized thioredoxin  (cytoplasm)
   Genes: HMPREF1400_RS03035

4. Methionine Adenosyltransferase, EC 2.5.1.6
   ATP + H2O + L-methionine => S-Adenosyl-L-methionine + phosphate + Diphosphate  (cytoplasm)
   Genes: HMPREF1400_RS03175

5. S-ribosylhomocysteine cleavage enzyme, EC 4.4.1.21
   S-Ribosyl-L-homocysteine => 4,5-dihydroxy-2,3-pentanedione + L-homocysteine  (cytoplasm)
   Genes: HMPREF1400_RS09140

6. Cystathionine Beta-Synthase, EC 4.2.1.22
   L-homocysteine + L-serine => L-cystathionine + H2O  (cytoplasm)
   Genes: 1159028.3.340_8.peg

7. Cystathionine G-Lyase, EC 4.4.1.1
   L-cystathionine + H2O => 2-Oxobutanoate + L-cysteine + Ammonium  (cytoplasm)
   Genes: HMPREF1400_RS09145

8. O-succinylhomoserine lyase (elimination), reversible, EC 4.2.99.9
   H2O + O-Succinyl-L-homoserine <=> 2-Oxobutanoate + H+ + Ammonium + Succinate  (cytoplasm)
   Genes: WP_025453545.1

9. O-succinylhomoserine lyase reversible, EC 4.2.99.9
   L-cysteine + O-Succinyl-L-homoserine <=> L-cystathionine + H+ + Succinate  (cytoplasm)
   Genes: WP_025453545.1

10. Cysteine Desulfhydrase, EC 4.4.1.1
   L-cysteine + H2O => Hydrogen sulfide + Ammonium + Pyruvate  (cytoplasm)
   Genes: HMPREF1400_RS09145

11. cysteine synthase, EC 2.5.1.47
   O-Acetyl-L-serine + Hydrogen sulfide => Acetate + L-cysteine + H+  (cytoplasm)
   Genes: 1159028.3.340_8.peg

12. Serine acetyltransferase (EC 2.3.1.30)
   Acetyl-CoA + L-serine => O-Acetyl-L-serine + CoA  (cytoplasm)
   Genes: 1159028.3.46_1.peg

13. L-Serine Ammonia-Lyase Ec:4.3.1.17
   L-serine => Ammonium + Pyruvate  (cytoplasm)
   Genes: HMPREF1400_RS03495 and HMPREF1400_RS03495

Subsystem: Methionine and cysteine metabolism